# De Novo Triacylglycerol Biosynthesis TG(19:0/i-22:0/i-18:0) (SMP0033566, PW034468)

Organism: Homo sapiens
Category: Metabolic

## Reactions
1. NADH + Dihydroxyacetone phosphate + Hydrogen Ion => NAD + Glycerol 3-phosphate; enzyme: Glycerol-3-phosphate dehydrogenase [NAD(+)], cytoplasmic (GPD1)
2. Nonadecanoyl-CoA + Glycerol 3-phosphate => Coenzyme A + LPA(19:0/0:0); enzyme: Glycerol-3-phosphate acyltransferase 1, mitochondrial (GPAM)
3. Isodocosanoyl-CoA + LPA(19:0/0:0) => Coenzyme A + PA(19:0/i-22:0); enzyme: 1-acyl-sn-glycerol-3-phosphate acyltransferase alpha (AGPAT1)
4. PA(19:0/i-22:0) + Water => DG(19:0/i-22:0/0:0) + Phosphate; enzyme: Phosphatidate phosphatase LPIN1 (LPIN1)
5. Isooctadecanoyl-CoA + DG(19:0/i-22:0/0:0) => Coenzyme A + TG(19:0/i-22:0/i-18:0); enzyme: Diacylglycerol O-acyltransferase 1 (DGAT1)

## Linked pathways
Glycolysis via Dihydroxyacetone phosphate

## Proteins
Glycerol-3-phosphate acyltransferase 1, mitochondrial (GPAM, Q9HCL2); Glycerol-3-phosphate dehydrogenase [NAD(+)], cytoplasmic (GPD1, P21695); 1-acyl-sn-glycerol-3-phosphate acyltransferase alpha (AGPAT1, Q99943); Diacylglycerol O-acyltransferase 1 (DGAT1, O75907); Phosphatidate phosphatase LPIN1 (LPIN1, Q14693)

## Metabolites
Coenzyme A; DG(19:0/i-22:0/0:0); Dihydroxyacetone phosphate; Glycerol 3-phosphate; Hydrogen Ion; Isodocosanoyl-CoA; Isooctadecanoyl-CoA; LPA(19:0/0:0); NAD; NADH; Nonadecanoyl-CoA; PA(19:0/i-22:0); Phosphate; TG(19:0/i-22:0/i-18:0); Water

## Description
A triglyceride (TG, triacylglycerol, TAG, or triacylglyceride) is an ester derived from glycerol and three fatty acids. Triglycerides are the main constituents of body fat in humans and other animals, as well as vegetable fat. They are also present in the blood to enable the bidirectional transference of adipose fat and blood glucose from the liver, and are a major component of human skin oils. (Wikipedia) De novo biosynthesis of triglycerides is also known as the phosphatidic acid pathway, and it is mainly associated with the liver and adipose tissue. All membrane-localized enzymes are coloured dark green in the image. First, dihydroxyacetone phosphate (or glycerone phosphate) from glycolysis is used by the cytosolic enzyme glycerol-3-phosphate dehydrogenase [NAD(+)] to synthesize sn-glycerol 3-phosphate. Second, the mitochondrial outer membrane enzyme glycerol-3-phosphate acyltransferase esterifies an acyl-group to the sn-1 position of sn-glycerol 3-phosphate to form 1-acyl-sn-glycerol 3-phosphate (lysophosphatidic acid or LPA). The next three steps are localized to the endoplasmic reticulum membrane. The enzyme 1-acyl-sn-glycerol-3-phosphate acyltransferase converts LPA into phosphatidic acid (1,2-diacyl-sn-glycerol 3-phosphate) by esterifying an acyl-group to the sn-2 position of the glycerol backbone. Next, magnesium-dependent phosphatidate phosphatase catalyzes the conversion of phosphatidic acid into diacylglycerol. Last, the enzyme diacylglycerol O-acyltransferase synthesizes triacylglycerol from diacylglycerol and a fatty acyl-CoA.

## References
PMID 18238778, PMID 21873652, PMID 16214399, PMID 8944226, PMID 24549054, PMID 7772607, PMID 14702039, PMID 17974005